Glutathione metabolism in Actinotignum urinale
Subsystem of 190146.13 (emmamglass/ProbioticsAndWomensHealth), a genome-scale metabolic model of Actinotignum urinale. It holds 4 reactions and 4 genes.
The model file names no subsystems; reactions are grouped by the subsystem or pathway that their identifiers have in BiGG, VMH, KEGG or MetaCyc, so a group may be only a fragment of its pathway.
The model names genes by KEGG entries, such as jde:Jden_1466. These are probably homologs, not this organism's own genes.

- R-S-Cysteinylglycine + H2O <=> R-S-Alanine + Glycine in the cytosol. Cytosol Aminopeptidase (EC 3.4.11.1, 3.4.11.2, 3.4.11.23), encoded by jde:Jden_1466 or asg:FB03_00235.
- gamma-Glutamylcysteine + ATP + Glycine => ADP + Phosphate + GSH + H+ in the cytosol. Glutathione Synthase (EC 6.3.2.3), encoded by nel:NELON_09675.
- Cys-Gly + H2O <=> Glycine + L-Cysteine in the cytosol. L-cysteinylglycine dipeptidase (EC 3.4.11.1, 3.4.11.2, 3.4.11.23), encoded by jde:Jden_1466 or asg:FB03_00235.
- Cadaverine + S-Adenosylmethioninamine <=> Aminopropylcadaverine + H+ + 5-Methylthioadenosine in the cytosol. S-adenosylmethioninamine:cadaverine 3-aminopropyltransferase (EC 2.5.1.16), encoded by tht:E2K93_07945.

Genes: nel:NELON_09675, jde:Jden_1466, asg:FB03_00235, tht:E2K93_07945